Phenylalanine metabolism in Lactobacillus jensenii 115 3 CHN
Subsystem of AGORA2 Lactobacillus jensenii 115 3 CHN, a genome-scale metabolic model of Lactobacillus jensenii 115 3 CHN, version 2.01. It holds 9 reactions and 4 genes.
Reactions are grouped by the subsystem they have in other AGORA2 strains.

- D-Erythrose 4-phosphate + H2O + Phosphoenolpyruvate → 2-Dehydro-3-deoxy-D-arabino-heptonate 7-phosphate + phosphate in the cytoplasm. 3-deoxy-D-arabino-heptulosonate 7-phosphate synthetase (EC 4.1.2.15), no gene assigned.
- 2-Dehydro-3-deoxy-D-arabino-heptonate 7-phosphate → 3-Dehydroquinate + phosphate in the cytoplasm. 3-dehydroquinate synthase (EC 4.2.3.4), no gene assigned.
- 3-Dehydroquinate → 3-Dehydroshikimate + H2O in the cytoplasm. 3-dehydroquinate dehydratase, irreversible (EC 4.2.1.10), encoded by HMPREF0974_RS07365.
- 3-Dehydroshikimate + H+ + NADPH ⇌ NADP+ + Shikimate in the cytoplasm. shikimate dehydrogenase (EC 1.1.1.25), encoded by HMPREF0974_RS07375 or WP_006586203.1.
- ATP + Shikimate → ADP + H+ + Shikimate 5-phosphate in the cytoplasm. shikimate kinase (EC 2.7.1.71), no gene assigned.
- Phosphoenolpyruvate + Shikimate 5-phosphate ⇌ 5-O-(1-Carboxyvinyl)-3-phosphoshikimate + phosphate in the cytoplasm. 3-phosphoshikimate 1-carboxyvinyltransferase (EC 2.5.1.19), no gene assigned.
- 5-O-(1-Carboxyvinyl)-3-phosphoshikimate → chorismate + phosphate in the cytoplasm. chorismate synthase (EC 4.2.3.5), no gene assigned.
- L-Arogenate + Oxaloacetate ⇌ L-aspartate + Prephenate in the cytoplasm. L-arogenate:2-oxoglutarate aminotransferase (EC 2.6.1.57), encoded by 575605.3.751_21.peg.
- 2-Oxoglutarate + L-phenylalanine ⇌ L-glutamate + keto-phenylpyruvate in the cytoplasm. Phenylalanine Transaminase (EC 2.6.1.1, 2.6.1.42, 2.6.1.5, 2.6.1.57, 2.6.1.58, 2.6.1.9), encoded by 575605.3.751_21.peg.